# Vancomycin resistance - Brucella abortus BER
KEGG pathway babs01502
Organism: Brucella abortus BER (Prokaryotes > Bacteria > Alphaproteobacteria > Brucella)
Projected from a reference pathway through KEGG orthologs, so not all of it need apply to this organism.
Class: Human Diseases > Drug resistance: antimicrobial

## Genes
mraY (DK51_58): phospho-N-acetylmuramoyl-pentapeptide-transferase [K01000; EC 2.7.8.13]
alr (DK51_2894): alanine racemase [K01775; EC 5.1.1.1]
ddlA (DK51_208): D-alanine--D-alanine ligase A [K01921; EC 6.3.2.4]
DK51_64: D-alanine--D-alanine ligase family protein [K01921; EC 6.3.2.4]
murF (DK51_57): UDP-N-acetylmuramoyl-tripeptide--D-alanyl-D-alanine ligase family protein [K01929; EC 6.3.2.10]
murG (DK51_61): undecaprenyldiphospho-muramoylpentapeptide beta-N-acetylglucosaminyltransferase [K02563; EC 2.4.1.227]
